Pathway: Glycerophospholipid metabolism - Wolbachia endosymbiont of Dirofilaria (Dirofilaria) immitis
KEGG pathway wef00564
Organism: Wolbachia endosymbiont of Dirofilaria (Dirofilaria) immitis (Prokaryotes > Bacteria > Alphaproteobacteria > Wolbachia)
Derived from the reference map by orthology, which does not show that the pathway is active here.
Class: Metabolism > Lipid metabolism

Phosphatidylethanolamine (PE) biosynthesis, PA => PS => PE (module M00093, complete in this genome):
1. Phosphatidate => CDP-diacylglycerol. CTP + Phosphatidate <=> Diphosphate + CDP-diacylglycerol (R01799, EC 2.7.7.41). Catalysed by phosphatidate cytidylyltransferase: GOY12_01255.
2. CDP-diacylglycerol => Phosphatidylserine. CDP-diacylglycerol + L-Serine <=> CMP + Phosphatidylserine (R01800, EC 2.7.8.8). Catalysed by CDP-diacylglycerol---serine O-phosphatidyltransferase: GOY12_00135.
3. Phosphatidylserine => Phosphatidylethanolamine. Phosphatidylserine <=> Phosphatidylethanolamine + CO2 (R02055, EC 4.1.1.65). Catalysed by phosphatidylserine decarboxylase: GOY12_00140.

Further reactions:
sn-Glycerol 3-phosphate <=> Glycerone phosphate. sn-Glycerol 3-phosphate + NAD+ <=> Glycerone phosphate + NADH + H+ (R00842, EC 1.1.1.94). Catalysed by glycerol-3-phosphate dehydrogenase (NAD(P)+): GOY12_00340.
1-Acyl-sn-glycerol 3-phosphate => Phosphatidate. Phosphatidate + CoA <=> 1-Acyl-sn-glycerol 3-phosphate + Acyl-CoA (R02241, EC 2.3.1.51). Catalysed by 1-acyl-sn-glycerol-3-phosphate acyltransferase: GOY12_02095.
Glycerone phosphate => sn-Glycerol 1-phosphate. sn-Glycerol 1-phosphate + NAD+ <=> Glycerone phosphate + NADH + H+ (R05679, EC 1.1.1.261). Catalysed by glycerol-1-phosphate dehydrogenase [NAD(P)+]: GOY12_00950.
Glycerone phosphate => sn-Glycerol 1-phosphate. sn-Glycerol 1-phosphate + NADP+ <=> Glycerone phosphate + NADPH + H+ (R05680, EC 1.1.1.261). Catalysed by glycerol-1-phosphate dehydrogenase [NAD(P)+]: GOY12_00950.
sn-Glycerol 3-phosphate <=> Glycerone phosphate. sn-Glycerol 3-phosphate + NADP+ <=> Glycerone phosphate + NADPH + H+ (R00844, EC 1.1.1.94). Catalysed by glycerol-3-phosphate dehydrogenase (NAD(P)+): GOY12_00340.
sn-Glycerol 3-phosphate => 1-Acyl-sn-glycerol 3-phosphate. Acyl phosphate + sn-Glycerol 3-phosphate <=> 1-Acyl-sn-glycerol 3-phosphate + Orthophosphate (R12241, EC 2.3.1.275). Catalysed by acyl phosphate:glycerol-3-phosphate acyltransferase: GOY12_00125.
CDP-diacylglycerol => Phosphatidylglycerophosphate. CDP-diacylglycerol + sn-Glycerol 3-phosphate <=> CMP + Phosphatidylglycerophosphate (R01801, EC 2.7.8.5). Catalysed by CDP-diacylglycerol---glycerol-3-phosphate 3-phosphatidyltransferase: pgsA (GOY12_01425).

Other genes on the map:
GOY12_00335: phosphatidylglycerophosphatase

Modules complete in this genome:
Phosphatidylethanolamine (PE) biosynthesis, PA => PS => PE (M00093)
